SRR9205709.asm1 (Gibbons-Lab/2021_microbiome_course_data): Transport, ABC system
Organism: an organism or community that the file does not name
7 reactions and 6 genes.
The model file names no subsystems; reactions are grouped by the subsystem or pathway that their identifiers have in BiGG, VMH, KEGG or MetaCyc, so a group may be only a fragment of its pathway.

1. GABA transport via ABC system  periplasm
   4-Aminobutanoate [periplasm] + ATP [cytosol] + H2O [cytosol] -> 4-Aminobutanoate [cytosol] + ADP [cytosol] + H+ [cytosol] + Phosphate [cytosol]
   Genes: k141_68_11

2. L Alaninylglutamate  LalaLglu  transport via ABC system  periplasm
   L-alanine-L-glutamate [periplasm] + ATP [cytosol] + H2O [cytosol] -> L-alanine-L-glutamate [cytosol] + ADP [cytosol] + H+ [cytosol] + Phosphate [cytosol]
   Genes: k141_103_22

3. Carnosine transport via ABC system  periplasm
   ATP [cytosol] + L-Carnosine [periplasm] + H2O [cytosol] -> ADP [cytosol] + L-Carnosine [cytosol] + H+ [cytosol] + Phosphate [cytosol]
   Genes: k141_103_22

4. Phenylacetaldehyde transport via ABC system  periplasm
   ATP [cytosol] + H2O [cytosol] + Phenylacetaldehyde [periplasm] -> ADP [cytosol] + H+ [cytosol] + Phenylacetaldehyde [cytosol] + Phosphate [cytosol]
   Genes: k141_14_87

5. Phenyl ethylamine transport via ABC system  periplasm
   ATP [cytosol] + H2O [cytosol] + Phenethylamine [periplasm] -> ADP [cytosol] + H+ [cytosol] + Phenethylamine [cytosol] + Phosphate [cytosol]
   Genes: k141_14_87

6. Siroheme transport via ABC system  periplasm to cytosol
   ATP [cytosol] + H2O [cytosol] + Siroheme [periplasm] -> ADP [cytosol] + H+ [cytosol] + Phosphate [cytosol] + Siroheme [cytosol]
   Genes: k141_112_319 and k141_98_311

7. Urea transport via ABC system (periplasm)
   ATP [cytosol] + H2O [cytosol] + Urea [periplasm] -> ADP [cytosol] + H+ [cytosol] + Phosphate [cytosol] + Urea [cytosol]
   Genes: k141_29_136

Genes: k141_68_11, k141_103_22, k141_14_87, k141_112_319, k141_98_311, k141_29_136